A KEGG organism pathway
Organism: Methanocaldococcus bathoardescens (Prokaryotes > Archaea > Methanobacteriota > Methanocaldococcus)
Projected from a reference pathway through KEGG orthologs, so not all of it need apply to this organism.

Reaction sequence 1:
Step 1: UMP <=> UDP. ATP + UMP <=> ADP + UDP (R00158, EC 2.7.4.22). Catalysed by uridylate kinase: JH146_0466.
Step 2: UDP <=> UTP. ATP + UDP <=> ADP + UTP (R00156, EC 2.7.4.6). Catalysed by nucleoside-diphosphate kinase: JH146_0459.
Step 3: UTP => CTP. ATP + UTP + Ammonia <=> ADP + Orthophosphate + CTP (R00571, EC 6.3.4.2). Catalysed by CTP synthase: JH146_0670. Alternatively: ATP + UTP + L-Glutamine + H2O <=> ADP + Orthophosphate + CTP + L-Glutamate (R00573, EC 6.3.4.2). Catalysed by CTP synthase: JH146_0670.
Step 4: CTP <=> CDP. ATP + CDP <=> ADP + CTP (R00570, EC 2.7.4.6). Catalysed by nucleoside-diphosphate kinase: JH146_0459.

Reaction sequence 2:
Step 1: IMP => N6-(1,2-Dicarboxyethyl)-AMP. GTP + IMP + L-Aspartate <=> GDP + Orthophosphate + N6-(1,2-Dicarboxyethyl)-AMP (R01135, EC 6.3.4.4). Catalysed by adenylosuccinate synthase: JH146_0177.
Step 2: N6-(1,2-Dicarboxyethyl)-AMP => AMP. N6-(1,2-Dicarboxyethyl)-AMP <=> Fumarate + AMP (R01083, EC 4.3.2.2). Catalysed by adenylosuccinate lyase: JH146_1298.
Step 3: AMP <=> ADP. ATP + AMP <=> 2 ADP (R00127, EC 2.7.4.3). Catalysed by adenylate kinase: JH146_1395; adenylate kinase: JH146_0597.
Step 4: ADP <=> ATP. ATP + NDP <=> ADP + Nucleoside triphosphate (R00331, EC 2.7.4.6). Catalysed by nucleoside-diphosphate kinase: JH146_0459.

Reaction sequence 3 (genes listed for only part of it):
Step 1: UDP <=> dUDP. Reaction R02018. No gene is listed for this step.
Step 2: dUDP <=> dUTP. ATP + dUDP <=> ADP + dUTP (R02331, EC 2.7.4.6). Catalysed by nucleoside-diphosphate kinase: JH146_0459.
Step 3: dUTP => dUMP. dUTP + H2O <=> dUMP + Diphosphate (R02100, EC 3.6.1.23). Catalysed by dUTP diphosphatase: JH146_0796.
Step 4: dUMP => dTMP. dUMP + 5,10-Methylenetetrahydrofolate <=> Dihydrofolate + dTMP (R02101, EC 2.1.1.45). Catalysed by thymidylate synthase: JH146_0227.
Step 5: dTMP => dTDP. ATP + dTMP <=> ADP + dTDP (R02094, EC 2.7.4.9). Catalysed by dTMP kinase: JH146_1246.
Step 6: dTDP <=> dTTP. ATP + dTDP <=> ADP + dTTP (R02093, EC 2.7.4.6). Catalysed by nucleoside-diphosphate kinase: JH146_0459.

Reaction sequence 4 (genes listed for only part of it):
Step 1: IMP => Xanthosine 5'-phosphate. IMP + NAD+ + H2O <=> Xanthosine 5'-phosphate + NADH + H+ (R01130, EC 1.1.1.205). Catalysed by IMP dehydrogenase: JH146_0021.
Step 2: Xanthosine 5'-phosphate => GMP. ATP + Xanthosine 5'-phosphate + Ammonia <=> AMP + Diphosphate + GMP (R01230, EC 6.3.5.2). Catalysed by GMP synthase (glutamine-hydrolysing): JH146_0300, JH146_0716. Alternatively: ATP + Xanthosine 5'-phosphate + L-Glutamine + H2O <=> AMP + Diphosphate + GMP + L-Glutamate (R01231, EC 6.3.5.2). Catalysed by GMP synthase (glutamine-hydrolysing): JH146_0300, JH146_0716.
Step 3: GMP <=> GDP. Reaction R00332. No gene is listed for this step.
Step 4: GDP <=> GTP. ATP + GDP <=> ADP + GTP (R00330, EC 2.7.4.6). Catalysed by nucleoside-diphosphate kinase: JH146_0459.

Reaction sequence 5 (genes listed for only part of it):
Step 1: ADP => dADP. Reaction R02017. No gene is listed for this step.
Step 2: dADP <=> dATP. ATP + dADP <=> ADP + dATP (R01137, EC 2.7.4.6). Catalysed by nucleoside-diphosphate kinase: JH146_0459.
Step 3: New starting compound: GDP => dGDP. Reaction R02019. No gene is listed for this step.
Step 4: dGDP <=> dGTP. ATP + dGDP <=> ADP + dGTP (R01857, EC 2.7.4.6). Catalysed by nucleoside-diphosphate kinase: JH146_0459.
Step 5: New starting compound: CDP => dCDP. Reaction R02024. No gene is listed for this step.
Step 6: dCDP <=> dCTP. ATP + dCDP <=> ADP + dCTP (R02326, EC 2.7.4.6). Catalysed by nucleoside-diphosphate kinase: JH146_0459.
Step 7: New starting compound: UDP <=> dUDP. Reaction R02018. No gene is listed for this step.
Step 8: dUDP <=> dUTP. Reaction R02331 (JH146_0459), as in step 2 of reaction sequence 3.

Further reactions:
  IMP => Inosine. IMP + H2O <=> Inosine + Orthophosphate (R01126, EC 3.1.3.5). Catalysed by 5'/3'-nucleotidase: JH146_0178.
  AMP => Adenosine. AMP + H2O <=> Adenosine + Orthophosphate (R00183, EC 3.1.3.5). Catalysed by 5'/3'-nucleotidase: JH146_0178.
  GMP => Guanosine. GMP + H2O <=> Guanosine + Orthophosphate (R01227, EC 3.1.3.5). Catalysed by 5'/3'-nucleotidase: JH146_0178.
  Adenine <=> AMP. AMP + Diphosphate <=> Adenine + 5-Phospho-alpha-D-ribose 1-diphosphate (R00190, EC 2.4.2.7). Catalysed by adenine phosphoribosyltransferase: JH146_1474.
  AMP => Adenine. AMP + Orthophosphate <=> Adenine + D-Ribose 1,5-bisphosphate (R10836, EC 2.4.2.57). Catalysed by AMP phosphorylase: JH146_1232.
  Adenine => Hypoxanthine. Adenine + H2O <=> Hypoxanthine + Ammonia (R01244, EC 3.5.4.2). Catalysed by adenine deaminase: JH146_0584.
  dGMP => Deoxyguanosine. dGMP + H2O <=> Deoxyguanosine + Orthophosphate (R01968, EC 3.1.3.5). Catalysed by 5'/3'-nucleotidase: JH146_0178.
  UMP => Uridine. UMP + H2O <=> Uridine + Orthophosphate (R00963, EC 3.1.3.5). Catalysed by 5'/3'-nucleotidase: JH146_0178.
  UMP => Uracil. UMP + Orthophosphate <=> Uracil + D-Ribose 1,5-bisphosphate (R10838, EC 2.4.2.57). Catalysed by AMP phosphorylase: JH146_1232.
  CMP => Cytidine. CMP + H2O <=> Cytidine + Orthophosphate (R00511, EC 3.1.3.5). Catalysed by 5'/3'-nucleotidase: JH146_0178.
  Cytidine => CMP. ATP + Cytidine <=> ADP + CMP (R00513, EC 2.7.1.213). Catalysed by nucleoside kinase: JH146_1321.
  CMP <=> CDP. ATP + CMP <=> ADP + CDP (R00512, EC 2.7.4.25). Catalysed by CMP/dCMP kinase: JH146_1242.
  CMP => Cytosine. CMP + Orthophosphate <=> Cytosine + D-Ribose 1,5-bisphosphate (R10837, EC 2.4.2.57). Catalysed by AMP phosphorylase: JH146_1232.
  dUMP => dUDP. ATP + dUMP <=> ADP + dUDP (R02098, EC 2.7.4.9). Catalysed by dTMP kinase: JH146_1246.
  dUMP => Deoxyuridine. dUMP + H2O <=> Deoxyuridine + Orthophosphate (R02102, EC 3.1.3.5). Catalysed by 5'/3'-nucleotidase: JH146_0178.
  dCMP => Deoxycytidine. dCMP + H2O <=> Deoxycytidine + Orthophosphate (R01664, EC 3.1.3.5). Catalysed by 5'/3'-nucleotidase: JH146_0178.
  dCMP <=> dCDP. ATP + dCMP <=> ADP + dCDP (R01665, EC 2.7.4.25). Catalysed by CMP/dCMP kinase: JH146_1242.
  dCTP => dUMP. dCTP + 2 H2O <=> dUMP + Diphosphate + Ammonia (R07307, EC 3.5.4.30). Catalysed by dCTP deaminase (dUMP-forming): JH146_1343.
  dTMP => Thymidine. dTMP + H2O <=> Thymidine + Orthophosphate (R01569, EC 3.1.3.5). Catalysed by 5'/3'-nucleotidase: JH146_0178.
  Inosine <=> IMP. ATP + Inosine <=> ADP + IMP (R01131, EC 2.7.1.73). Catalysed by nucleoside kinase: JH146_1321.
  Xanthosine 5'-phosphate => Xanthosine. Xanthosine 5'-phosphate + H2O <=> Xanthosine + Orthophosphate (R02719, EC 3.1.3.5). Catalysed by 5'/3'-nucleotidase: JH146_0178.
  ATP => ADP. ATP + H2O <=> ADP + Orthophosphate (R00086, EC 3.6.1.15). Catalysed by nucleoside-triphosphatase: JH146_0115.
  ATP => dATP. ATP + Formate <=> dATP + CO2 + H2O (R11634, EC 1.1.98.6). Catalysed by ribonucleoside-triphosphate reductase (formate): JH146_1072.
  GTP => dGTP. GTP + Formate <=> dGTP + CO2 + H2O (R11633, EC 1.1.98.6). Catalysed by ribonucleoside-triphosphate reductase (formate): JH146_1072.
  UTP => dUTP. UTP + Formate <=> dUTP + CO2 + H2O (R11635, EC 1.1.98.6). Catalysed by ribonucleoside-triphosphate reductase (formate): JH146_1072.
  CTP => dCTP. CTP + Formate <=> dCTP + CO2 + H2O (R11636, EC 1.1.98.6). Catalysed by ribonucleoside-triphosphate reductase (formate): JH146_1072.
  Guanosine <=> GMP. ATP + Guanosine <=> ADP + GMP (R01228, EC 2.7.1.73). Catalysed by nucleoside kinase: JH146_1321.
  XTP => Xanthosine 5'-phosphate. XTP + H2O <=> Xanthosine 5'-phosphate + Diphosphate (R02720, EC 3.6.1.66). Catalysed by XTP/dITP diphosphohydrolase: JH146_1578.
  dIDP <=> dITP. ATP + dIDP <=> ADP + dITP (R03530, EC 2.7.4.6). Catalysed by nucleoside-diphosphate kinase: JH146_0459.
  dITP => 2'-Deoxyinosine 5'-phosphate. dITP + H2O <=> 2'-Deoxyinosine 5'-phosphate + Diphosphate (R03531, EC 3.6.1.66). Catalysed by XTP/dITP diphosphohydrolase: JH146_1578.
  2'-Deoxyinosine 5'-phosphate => Deoxyinosine. 2'-Deoxyinosine 5'-phosphate + H2O <=> Deoxyinosine + Orthophosphate (R12958, EC 3.1.3.5). Catalysed by 5'/3'-nucleotidase: JH146_0178.
  XTP => XDP. XTP + H2O <=> XDP + Orthophosphate (R12589, EC 3.6.1.73). Catalysed by inosine/xanthosine triphosphatase: JH146_0163.
  ITP => IDP. ITP + H2O <=> IDP + Orthophosphate (R00719, EC 3.6.1.73). Catalysed by inosine/xanthosine triphosphatase: JH146_0163.
  IDP <=> ITP. ATP + IDP <=> ADP + ITP (R00722, EC 2.7.4.6). Catalysed by nucleoside-diphosphate kinase: JH146_0459.
  dAMP <=> dADP. ATP + dAMP <=> ADP + dADP (R01547, EC 2.7.4.3). Catalysed by adenylate kinase: JH146_1395; adenylate kinase: JH146_0597.
  dAMP => Deoxyadenosine. dAMP + H2O <=> Deoxyadenosine + Orthophosphate (R02088, EC 3.1.3.5). Catalysed by 5'/3'-nucleotidase: JH146_0178.

Name of this pathway: Nucleotide metabolism - Methanocaldococcus bathoardescens
KEGG pathway mjh01232
Class: Pathway map

Modules complete in this genome:
  Adenine ribonucleotide biosynthesis, IMP => ADP,ATP (M00049)
  Pyrimidine ribonucleotide biosynthesis, UMP => UDP/UTP,CDP/CTP (M00052)
